Fluorobenzoate degradation in Arabidopsis thaliana
Subsystem of Published model AraGEM, a genome-scale metabolic model of Arabidopsis thaliana. It holds 4 reactions and 4 genes.
The model file names no subsystems; reactions are grouped by the subsystem or pathway that their identifiers have in BiGG, VMH, KEGG or MetaCyc, so a group may be only a fragment of its pathway.

1. cystathionine gamma-synthase, chloroplast / O-succinylhomoserine (Thiol)-lyase (CGS)
   O-Acetylhomoserine + Selenocysteine → Acetate_c + Selenocystathionine  (cytosol)
   Genes: MTO1 [AT3G01120]

2. isoflavone reductase, putative
   4-Fluorocyclohexadiene-cis,cis-1,2-diol + NAD+ → 4-Fluorocatechol + H+_c + NADH  (cytosol)
   Genes: AT1G75280 or PRR2 [AT4G13660]

3. dienelactone hydrolase family protein
   5-Fluoromuconolactone + H2O_c → 2-Maleylacetate + Hydrofluoric acid  (cytosol)
   Genes: AT2G32520

4. dienelactone hydrolase family protein
   4-Fluoromuconolactone + H2O_c → 2-Maleylacetate + Hydrofluoric acid  (cytosol)
   Genes: AT2G32520

Genes: MTO1, AT1G75280, PRR2, AT2G32520